# Cardiolipin Biosynthesis CL(8:0/18:0/18:0/18:0) (SMP0319774)

Organism: Mus musculus
Category: Metabolite Pathway / Metabolic

## Description
Cardiolipin (CL) is an important component of the inner mitochondrial membrane where it constitutes about 20% of the total lipid composition. It is essential for the optimal function of numerous enzymes that are involved in mitochondrial energy metabolism (Wikipedia). Cardiolipin biosynthesis occurs mainly in the mitochondria, but there also exists an alternative synthesis route for CDP-diacylglycerol that takes place in the endoplasmic reticulum. This second route may supplement this pathway. All membrane-localized enzymes are coloured dark green in the image. First, dihydroxyacetone phosphate (or glycerone phosphate) from glycolysis is used by the cytosolic enzyme glycerol-3-phosphate dehydrogenase [NAD(+)] to synthesize sn-glycerol 3-phosphate. Second, the mitochondrial outer membrane enzyme glycerol-3-phosphate acyltransferase esterifies an acyl-group to the sn-1 position of sn-glycerol 3-phosphate to form 1-acyl-sn-glycerol 3-phosphate (lysophosphatidic acid or LPA). Third, the enzyme 1-acyl-sn-glycerol-3-phosphate acyltransferase converts LPA into phosphatidic acid (PA or 1,2-diacyl-sn-glycerol 3-phosphate) by esterifying an acyl-group to the sn-2 position of the glycerol backbone. PA is then transferred to the inner mitochondrial membrane to continue cardiolipin synthesis. Fourth, magnesium-dependent phosphatidate cytidylyltransferase catalyzes the conversion of PA into CDP-diacylglycerol. Fifth, CDP-diacylglycerol--glycerol-3-phosphate 3-phosphatidyltransferase synthesizes phosphatidylglycerophosphate (PGP). Sixth, phosphatidylglycerophosphatase and protein-tyrosine phosphatase dephosphorylates PGP to form phosphatidylglycerol (PG). Last, cardiolipin synthase catalyzes the synthesis of cardiolipin by transferring a phosphatidyl group from a second CDP-diacylglycerol to PG. It requires a divalent metal cation cofactor.

## References
PMID 3027100, PMID 3755721, PMID 3015943, PMID 1721057, PMID 16682971, PMID 16141072